One subsystem of AGORA2 Salmonella enterica subsp enterica serovar Hartford str 06 0676, a genome-scale metabolic model of Salmonella enterica subsp enterica serovar Hartford str 06 0676, version 2.01: 18 reactions and 9 genes.

reaction | equation | compartment | EC | gene rule | PMID
Hydrolysis of L-alanyl-L-aspartate | L-alanyl-L-aspartate + H2O <-> L-alanine + L-aspartate | cytosol | 3.4.11.23 | (WP_001018214.1 or B387_RS0112515) or B387_RS0104165 or B387_RS0102680 or B387_RS0104620 or B387_RS0109515 or (B387_RS0120970 or WP_000133541.1) or (B387_RS0115265 or B387_RS0109515) | -
Hydrolysis of L-alanyl-L-glutamine | L-alanyl-L-glutamine + H2O <-> L-alanine + L-glutamine | cytosol | 3.4.11.23 | (B387_RS0112515 or WP_001018214.1) or B387_RS0104165 or B387_RS0102680 or B387_RS0104620 or B387_RS0109515 or (WP_000133541.1 or B387_RS0120970) or (B387_RS0109515 or B387_RS0115265) | -
Hydrolysis of L-alanyl-L-glutamate | L-alanyl-L-glutamate + H2O <-> L-alanine + L-glutamate | cytosol | 3.4.11.23 | (WP_001018214.1 or B387_RS0112515) or B387_RS0104165 or B387_RS0102680 or B387_RS0104620 or B387_RS0109515 or (B387_RS0120970 or WP_000133541.1) or (B387_RS0115265 or B387_RS0109515) | -
Hydrolysis of L-alanylglycine | L-alanylglycine + H2O <-> L-alanine + Glycine | cytosol | 3.4.11.23 | (WP_001018214.1 or B387_RS0112515) or B387_RS0104165 or B387_RS0102680 or B387_RS0104620 or B387_RS0109515 or (B387_RS0120970 or WP_000133541.1) or (B387_RS0115265 or B387_RS0109515) | -
Hydrolysis of L-alanyl-L-histidine | L-alanyl-L-histidine + H2O <-> L-alanine + L-histidine | cytosol | 3.4.11.23 | (WP_001018214.1 or B387_RS0112515) or B387_RS0104165 or B387_RS0102680 or B387_RS0104620 or B387_RS0109515 or (B387_RS0120970 or WP_000133541.1) or (B387_RS0109515 or B387_RS0115265) | -
Hydrolysis of L-alanyl-L-leucine | L-alanyl-L-leucine + H2O <-> L-alanine + L-leucine | cytosol | 3.4.11.23 | (B387_RS0112515 or WP_001018214.1) or B387_RS0104165 or B387_RS0102680 or B387_RS0104620 or B387_RS0109515 or (B387_RS0120970 or WP_000133541.1) or (B387_RS0109515 or B387_RS0115265) | -
Hydrolysis of L-alanyl-L-threonine | L-alanyl-L-threonine + H2O <-> L-alanine + L-threonine | cytosol | 3.4.11.23 | (B387_RS0112515 or WP_001018214.1) or B387_RS0104165 or B387_RS0102680 or B387_RS0104620 or B387_RS0109515 or (WP_000133541.1 or B387_RS0120970) or (B387_RS0115265 or B387_RS0109515) | -
Hydrolysis of L-methionyl-L-alanine | H2O + L-methionyl-L-alanine <-> L-alanine + L-methionine | cytosol | 3.4.11.23 | (B387_RS0112515 or WP_001018214.1) or B387_RS0104165 or B387_RS0102680 or B387_RS0104620 or B387_RS0109515 or (B387_RS0120970 or WP_000133541.1) or (B387_RS0115265 or B387_RS0109515) | -
Hydrolysis of Glycyl-L-methionine | Glycyl-L-methionine + H2O <-> Glycine + L-methionine | cytosol | 3.4.11.23 | (B387_RS0112515 or WP_001018214.1) or B387_RS0104165 or B387_RS0102680 or B387_RS0104620 or B387_RS0109515 or (WP_000133541.1 or B387_RS0120970) or (B387_RS0109515 or B387_RS0115265) | -
Hydrolysis of Glycyl-L-asparagine | Glycyl-L-asparagine + H2O <-> L-asparagine + Glycine | cytosol | 3.4.11.23 | (B387_RS0112515 or WP_001018214.1) or B387_RS0104165 or B387_RS0102680 or B387_RS0104620 or B387_RS0109515 or (WP_000133541.1 or B387_RS0120970) or (B387_RS0109515 or B387_RS0115265) | -
Hydrolysis of Glycyl-L-aspartate | Glycyl-L-aspartate + H2O <-> L-aspartate + Glycine | cytosol | 3.4.11.23 | (B387_RS0112515 or WP_001018214.1) or B387_RS0104165 or B387_RS0102680 or B387_RS0104620 or B387_RS0109515 or (WP_000133541.1 or B387_RS0120970) or (B387_RS0115265 or B387_RS0109515) | -
Hydrolysis of Glycyl-L-glutamine | Glycyl-L-glutamine + H2O <-> L-glutamine + Glycine | cytosol | 3.4.11.23 | (B387_RS0112515 or WP_001018214.1) or B387_RS0104165 or B387_RS0102680 or B387_RS0104620 or B387_RS0109515 or (B387_RS0120970 or WP_000133541.1) or (B387_RS0115265 or B387_RS0109515) | -
Hydrolysis of Glycyl-L-glutamate | Glycyl-L-glutamate + H2O <-> L-glutamate + Glycine | cytosol | 3.4.11.23 | (WP_001018214.1 or B387_RS0112515) or B387_RS0104165 or B387_RS0102680 or B387_RS0104620 or B387_RS0109515 or (WP_000133541.1 or B387_RS0120970) or (B387_RS0109515 or B387_RS0115265) | -
Hydrolysis of Glycylleucine | Glycylleucine + H2O <-> Glycine + L-leucine | cytosol | 3.4.11.2 | (WP_001018214.1 or B387_RS0112515) or B387_RS0104165 or B387_RS0102680 or B387_RS0104620 or B387_RS0109515 or (B387_RS0120970 or WP_000133541.1) or (B387_RS0115265 or B387_RS0109515) | -
Hydrolysis of Glycylphenylalanine | Glycylphenylalanine + H2O <-> Glycine + L-phenylalanine | cytosol | 3.4.11.2 | (WP_001018214.1 or B387_RS0112515) or B387_RS0104165 or B387_RS0102680 or B387_RS0104620 or B387_RS0109515 or (WP_000133541.1 or B387_RS0120970) or (B387_RS0109515 or B387_RS0115265) | -
Hydrolysis of Prolylglycine | Glycylproline + H2O <-> Glycine + L-proline | cytosol | 3.4.13.18 | (B387_RS0112515 or WP_001018214.1) or B387_RS0104165 or B387_RS0102680 or B387_RS0104620 or B387_RS0109515 or (WP_000133541.1 or B387_RS0120970) or (B387_RS0109515 or B387_RS0115265) | -
Hydrolysis of Glycyl-L-tyrosine | Glycyl-L-tyrosine + H2O <-> Glycine + L-tyrosine | cytosol | 3.4.11.23 | (B387_RS0112515 or WP_001018214.1) or B387_RS0104165 or B387_RS0102680 or B387_RS0104620 or B387_RS0109515 or (WP_000133541.1 or B387_RS0120970) or (B387_RS0109515 or B387_RS0115265) | -
Gly-Cys aminopeptidase | Gly-Cys + H2O -> L-cysteine + Glycine | cytosol | - | (WP_001018214.1 or B387_RS0112515) or B387_RS0104165 or B387_RS0102680 or B387_RS0104620 or B387_RS0109515 or (B387_RS0120970 or WP_000133541.1) or (B387_RS0115265 or B387_RS0109515) | -

Subsystem: Peptide metabolism